# DNA replication - Bacillus thuringiensis serovar kurstaki HD-1
KEGG pathway bthi03030
Organism: Bacillus thuringiensis serovar kurstaki HD-1 (Prokaryotes > Bacteria > Bacilli > Bacillus)
The steps and any description are KEGG's general ones. This genome's genes are matched to them by orthology.
Class: Genetic Information Processing > Replication and repair

[Genes]
BTK_19120: DNA polymerase III subunit epsilon [K02342; EC 2.7.7.7]
dnaE (BTK_24160): DNA polymerase III DnaE [K02337; EC 2.7.7.7]
polC (BTK_20175): DNA polymerase III PolC [K03763; EC 2.7.7.7]
BTK_00115: DNA polymerase III subunits gamma and tau [K02343; EC 2.7.7.7]
BTK_00155: DNA polymerase III subunit delta' [K02341; EC 2.7.7.7]
holA (BTK_22800): DNA polymerase III subunit delta [K02340; EC 2.7.7.7]
BTK_00010: DNA polymerase III subunit beta [K02338; EC 2.7.7.7]
BTK_31936: DNA polymerase III, beta subunit [K02338; EC 2.7.7.7]
BTK_16355: DNA polymerase III subunit beta [K02338; EC 2.7.7.7]
BTK_05280: replicative DNA helicase [K02314; EC 5.6.2.3]
BTK_29060: replicative DNA helicase [K02314; EC 5.6.2.3]
dnaG (BTK_22650): DNA primase [K02316; EC 2.7.7.101]
BTK_34676: hypothetical protein [K03111]
BTK_12080: single-stranded DNA-binding protein [K03111]
BTK_29085: single-stranded DNA-binding protein [K03111]
rnhA (BTK_09295): ribonuclease H [K03469; EC 3.1.26.4]
BTK_09310: hypothetical protein [K03469; EC 3.1.26.4]
rnhB (BTK_20270): ribonuclease HII [K03470; EC 3.1.26.4]
BTK_23910: ribonuclease HIII [K03471; EC 3.1.26.4]
BTK_24070: DNA polymerase I [K02335; EC 2.7.7.7]
ligA (BTK_01890): NAD-dependent DNA ligase LigA [K01972; EC 6.5.1.2]
